Erysipelatoclostridium_2 (cgj-tang/MAMBO_MCMC_run): Amino sugar and nucleotide sugar metabolism
Organism: an organism or community that the file does not name
13 reactions and 24 genes.
The model file names no subsystems; reactions are grouped by the subsystem or pathway that their identifiers have in BiGG, VMH, KEGG or MetaCyc, so a group may be only a fragment of its pathway.

reaction | equation | compartment | EC | gene rule | PMID
Acetyl-CoA:D-glucosamine-1-phosphate N-acetyltransferase | Acetyl-CoA + D-Glucosamine1-phosphate → CoA + H+ + N-Acetyl-D-glucosamine1-phosphate | cytosol_0 | 2.3.1.157 | (kb|g.1526.peg.2186) and (kb|g.1526.peg.2186) | -
UTP:N-acetyl-alpha-D-glucosamine-1-phosphate uridylyltransferase | UTP + N-Acetyl-D-glucosamine1-phosphate ⇌ PPi + UDP-N-acetylglucosamine | cytosol_0 | 2.7.7.23 | (kb|g.1526.peg.2186) and (kb|g.1526.peg.2186) | -
Phosphoenolpyruvate:UDP-N-acetyl-D-glucosamine | UDP-N-acetylglucosamine + Phosphoenolpyruvate ⇌ Phosphate + H+ + UDP-N-acetylglucosamine enolpyruvate | cytosol_0 | 2.5.1.7 | (kb|g.1526.peg.2764) or (kb|g.1526.peg.2604) or (kb|g.1526.peg.2230) | -
UDP-N-acetylmuramate:NADP+ oxidoreductase | NADP + UDP-MurNAc ⇌ NADPH + H+ + UDP-N-acetylglucosamine enolpyruvate | cytosol_0 | 1.1.1.158, 1.3.1.98 | kb|g.1526.peg.752 | -
UDP-N-acetyl-D-glucosamine 4-epimerase | UDP-N-acetylglucosamine ⇌ UDP-N-acetyl-D-galactosamine | cytosol_0 | 5.1.3.2, 5.1.3.7 | (kb|g.1526.peg.445) or (kb|g.1526.peg.2626) or (kb|g.1526.peg.1433) | -
UDP-N-acetyl-D-glucosamine 2-epimerase | H2O + UDP-N-acetylglucosamine → UDP + N-Acetyl-D-mannosamine | cytosol_0 | 3.2.1.183, 5.1.3.14 | kb|g.1526.peg.1010 | -
ATP:N-acyl-D-mannosamine 6-phosphotransferase | ATP + N-Acetyl-D-mannosamine ⇌ ADP + N-Acetylmannosamine 6-phosphate | cytosol_0 | 2.7.1.60 | kb|g.1526.peg.1067 | -
N-Acetyl-D-glucosamine 6-phosphate 2-epimerase | N-Acetyl-D-glucosamine 6-phosphate ⇌ N-Acetylmannosamine 6-phosphate | cytosol_0 | 5.1.3.9 | (kb|g.1526.peg.2436) or (kb|g.1526.peg.2114) | -
UDP-N-acetyl-D-glucosamine 2-epimerase | UDP-N-acetylglucosamine ⇌ UDP-N-acetyl-D-mannosamine | cytosol_0 | 5.1.3.14 | kb|g.1526.peg.1010 | -
D-Glucosamine 1-phosphate 1,6-phosphomutase | D-Glucosamine1-phosphate ⇌ D-Glucosamine phosphate | cytosol_0 | 5.4.2.10 | (kb|g.1526.peg.1416) or (kb|g.1526.peg.760) | -
D-Glucosamine-6-phosphate ketol-isomerase(deaminating) | H2O + D-Glucosamine phosphate → NH3 + D-fructose-6-phosphate | cytosol_0 | 3.5.99.6 | (kb|g.1526.peg.2921) or (kb|g.1526.peg.1546) or (kb|g.1526.peg.2722) or (kb|g.1526.peg.761) | -
N-Acetyl-D-glucosamine-6-phosphate amidohydrolase | H2O + N-Acetyl-D-glucosamine 6-phosphate ⇌ Acetate + D-Glucosamine phosphate | cytosol_0 | 3.5.1.25 | (kb|g.1526.peg.1932) or (kb|g.1526.peg.1039) | -
Hexosaminidase | H2O + Chitobiose → 2 N-Acetyl-D-glucosamine | cytosol_0 | 3.2.1.52 | (kb|g.1526.peg.251) or (kb|g.1526.peg.1572) or (kb|g.1526.peg.165) or (kb|g.1526.peg.836) | -

Genes: kb|g.1526.peg.2186, kb|g.1526.peg.2436, kb|g.1526.peg.2114, kb|g.1526.peg.2764, kb|g.1526.peg.2604, kb|g.1526.peg.2230, kb|g.1526.peg.445, kb|g.1526.peg.2626, kb|g.1526.peg.1433, kb|g.1526.peg.1416, kb|g.1526.peg.760, kb|g.1526.peg.2921, kb|g.1526.peg.1546, kb|g.1526.peg.2722, kb|g.1526.peg.761, kb|g.1526.peg.1010, kb|g.1526.peg.251, kb|g.1526.peg.1572, kb|g.1526.peg.165, kb|g.1526.peg.836, kb|g.1526.peg.1932, kb|g.1526.peg.1039, kb|g.1526.peg.1067, kb|g.1526.peg.752